fatty acid beta-oxidation II (peroxisome) in Porphyromonas gingivalis AJW4
Subsystem of 1403336.3 (emmamglass/PATHGENN), a genome-scale metabolic model of Porphyromonas gingivalis AJW4. It holds 3 reactions and 4 genes.
The model file names no subsystems; reactions are grouped by the subsystem or pathway that their identifiers have in BiGG, VMH, KEGG or MetaCyc, so a group may be only a fragment of its pathway.
The model names genes by KEGG entries, such as fnu:FN1424. These are probably homologs, not this organism's own genes.

1. Acyl-Coa Oxidase (rxn35693_c), EC 1.3.3.6
   Hexanoyl-CoA + O2 → (2E)-Hexenoyl-CoA + H2O2  (cytosol)
   Genes: fnu:FN1424 or ctc:CTC_01387 or lbj:LBJ_1648 or pgi:PG_1076

2. Acyl-Coa Oxidase (rxn35692_c), EC 1.3.3.6
   Myristoyl-CoA + O2 → (2E)-Tetradecenoyl-CoA + H2O2  (cytosol)
   Genes: lbj:LBJ_1648

3. Acyl-Coa Oxidase (rxn35691_c), EC 1.3.3.6
   Palmitoyl-CoA + O2 → (2E)-Hexadecenoyl-CoA + H2O2  (cytosol)
   Genes: lbj:LBJ_1648

Genes: fnu:FN1424, ctc:CTC_01387, lbj:LBJ_1648, pgi:PG_1076